Organism: Bos taurus
Category: Metabolic
Propagated by homology from PW024070

Steps:
1. NADH + Dihydroxyacetone phosphate + Hydrogen Ion => NAD + Glycerol 3-phosphate; enzyme: Glycerol-3-phosphate dehydrogenase [NAD(+)], cytoplasmic (GPD1)
2. Meadoyl-CoA + Glycerol 3-phosphate => Coenzyme A + LPA(20:3(5Z,8Z,11Z)/0:0); enzyme: Dihydroxyacetone phosphate acyltransferase (GNPAT)
3. Transport: LPA(20:3(5Z,8Z,11Z)/0:0) [Mitochondrial Outer Membrane] => LPA(20:3(5Z,8Z,11Z)/0:0) [Endoplasmic Reticulum Membrane]
4. LPA(20:3(5Z,8Z,11Z)/0:0) + Erucoyl-CoA => Coenzyme A + PA(20:3(5Z,8Z,11Z)/22:1(13Z)); enzyme: 1-acyl-sn-glycerol-3-phosphate acyltransferase alpha (AGPAT1)
5. Water + PA(20:3(5Z,8Z,11Z)/22:1(13Z)) => Phosphate + DG(20:3(5Z,8Z,11Z)/22:1(13Z)/0:0); enzyme: Lipin 1 (LPIN1)
6. Docosadienoyl-CoA + DG(20:3(5Z,8Z,11Z)/22:1(13Z)/0:0) => Coenzyme A + TG(20:3(5Z,8Z,11Z)/22:1(13Z)/22:2(13Z,16Z)); enzyme: Diacylglycerol O-acyltransferase 1 (DGAT1)

Linked pathways:
Glycolysis via Dihydroxyacetone phosphate

Proteins:
Glycerol-3-phosphate dehydrogenase [NAD(+)], cytoplasmic (GPD1, Q5EA88); Dihydroxyacetone phosphate acyltransferase (GNPAT, A4IF87); Lipin 1 (LPIN1, E1BPE8); Diacylglycerol O-acyltransferase 1 (DGAT1, Q8MK44); 1-acyl-sn-glycerol-3-phosphate acyltransferase alpha (AGPAT1, Q95JH2)

Metabolites:
Coenzyme A; DG(20:3(5Z,8Z,11Z)/22:1(13Z)/0:0); Dihydroxyacetone phosphate; Docosadienoyl-CoA; Erucoyl-CoA; Glycerol 3-phosphate; Hydrogen Ion; LPA(20:3(5Z,8Z,11Z)/0:0); Meadoyl-CoA; NAD; NADH; PA(20:3(5Z,8Z,11Z)/22:1(13Z)); Phosphate; TG(20:3(5Z,8Z,11Z)/22:1(13Z)/22:2(13Z,16Z)); Water

Summary:
A triglyceride (TG, triacylglycerol, TAG, or triacylglyceride) is an ester derived from glycerol and three fatty acids. Triglycerides are the main constituents of body fat in humans and other animals, as well as vegetable fat. They are also present in the blood to enable the bidirectional transference of adipose fat and blood glucose from the liver, and are a major component of human skin oils (Wikipedia). De novo biosynthesis of triglycerides is also known as the phosphatidic acid pathway, and it is mainly associated with the liver and adipose tissue. All membrane-localized enzymes are coloured dark green in the image. First, dihydroxyacetone phosphate (or glycerone phosphate) from glycolysis is used by the cytosolic enzyme glycerol-3-phosphate dehydrogenase [NAD(+)] to synthesize sn-glycerol 3-phosphate. Second, the mitochondrial outer membrane enzyme glycerol-3-phosphate acyltransferase esterifies an acyl-group to the sn-1 position of sn-glycerol 3-phosphate to form 1-acyl-sn-glycerol 3-phosphate (lysophosphatidic acid or LPA). The next three steps are localized to the endoplasmic reticulum membrane. The enzyme 1-acyl-sn-glycerol-3-phosphate acyltransferase converts LPA into phosphatidic acid (1,2-diacyl-sn-glycerol 3-phosphate) by esterifying an acyl-group to the sn-2 position of the glycerol backbone. Next, magnesium-dependent phosphatidate phosphatase catalyzes the conversion of phosphatidic acid into diacylglycerol. Last, the enzyme diacylglycerol O-acyltransferase synthesizes triacylglycerol from diacylglycerol and a fatty acyl-CoA.

References:
PMID 8944226

Pathway: De Novo Triacylglycerol Biosynthesis TG(20:3(5Z,8Z,11Z)/22:1(13Z)/22:2(13Z,16Z)) (SMP0076661, PW077677)